minimal_trustworthy_baseline_v1_glucose_corrected_TH (nk17111025-hub/ATCC23270-GEM): Folate Metabolism
Organism: an organism or community that the file does not name
8 reactions.
The model file names no subsystems; reactions are grouped by the subsystem or pathway that their identifiers have in BiGG, VMH, KEGG or MetaCyc, so a group may be only a fragment of its pathway.

1. dihydroneopterin aldolase
   Dihydroneopterin <=> Glycolaldehyde + 6-Hydroxymethyl_dihydropterin  (cytoplasm)

2. Glycolaldehyde dehydrogenase, EC 1.2.1.21
   H2O + NAD + Glycolaldehyde => 2 H+ + NADH + Glycolate  (cytoplasm)

3. methylenetetrahydrofolate dehydrogenase (NAD+), EC 1.5.1.15
   NAD + 5,10-Methylenetetrahydrofolate => NADH + 5,10-Methenyl-THF  (cytoplasm)

4. Tetrahydrofolate aminomethyltransferase, EC 2.1.2.10
   H2O + 5,10-Methenyl-THF <=> H+ + 5-Formyltetrahydrofolate  (cytoplasm)

5. methenyltetrahydrofolate cyclohydrolase, EC 1.5.1.15, 3.5.4.9
   H2O + 5,10-Methenyl-THF <=> H+ + 10-Formyltetrahydrofolate  (cytoplasm)

6. formate-tetrahydrofolate ligase
   Orthophosphate + ADP + 10-Formyltetrahydrofolate => ATP + Formate + Tetrahydrofolate  (cytoplasm)

7. formyltetrahydrofolate deformylase, EC 3.5.1.10
   H2O + 10-Formyltetrahydrofolate => H+ + Formate + Tetrahydrofolate  (cytoplasm)

8. Cobalamin-dependent homocysteine transmethylase, EC 1.5.1.20
   H+ + NADPH + 5,10-Methylenetetrahydrofolate <=> NADP + 5-Methyltetrahydrofolate  (cytoplasm)